Organism: Escherichia coli
Category: Metabolic

Description:
Phospholipids are membrane components in E. coli. The major phospholipids of E. coli are phosphatidylethanolamine, phosphatidylglycerol, and cardiolipin. All phospholipids contain sn-glycerol-3-phosphate esterified with fatty acids at the sn-1 and sn-2 positions. The reaction starts from a glycerone phosphate (dihydroxyacetone phosphate) produced in glycolysis. The glycerone phosphate is transformed into an sn-glycerol 3-phosphate (glycerol 3 phosphate) by NADPH-driven glycerol-3-phosphate dehydrogenase. sn-Glycerol 3-phosphate is transformed to a 1-acyl-sn-glycerol 3-phosphate (lysophosphatidic acid). This can be achieved by an sn-glycerol-3-phosphate acyltransferase that interacts either with a long-chain acyl-CoA or with an acyl-[acp]. The 1-acyl-sn-glycerol 3-phosphate is transformed into a 1,2-diacyl-sn-glycerol 3-phosphate (phosphatidic acid) through a 1-acylglycerol-3-phosphate O-acyltransferase. This compound is then converted into a CPD-diacylglycerol through a CTP phosphatidate cytididyltransferase. CPD-diacylglycerol can be transformed either into an L-1-phosphatidylserine or an L-1-phosphatidylglycerol-phosphate through a phosphatidylserine synthase or a phosphatidylglycerophosphate synthase, respectively. The L-1-phosphatidylserine transforms into L-1-phosphatidylethanolamine through a phosphatidylserine decarboxylase. On the other hand, L-1-phosphatidylglycerol-phosphate gets transformed into an L-1-phosphatidyl-glycerol through a phosphatidylglycerophosphatase. These 2 products combine to produce a cardiolipin and an ethanolamine. The L-1 phosphatidyl-glycerol can also interact with cardiolipin synthase resulting in a glycerol and a cardiolipin.

Proteins:
1-acyl-sn-glycerol-3-phosphate acyltransferase (plsC, P26647); Cardiolipin synthase (clsA, P0A6H8); Glycerol-3-phosphate dehydrogenase [NAD(P)+] (gpsA, P0A6S7); Phosphatidylglycerophosphatase A (pgpA, P18200); Putative cardiolipin synthase ybhO (clsB, P0AA84); Acyl carrier protein (acpP, P0A6A8); Glycerol-3-phosphate acyltransferase (plsB, P0A7A7); CDP-diacylglycerol--glycerol-3-phosphate 3-phosphatidyltransferase (pgsA, P0ABF8); Phosphatidate cytidylyltransferase (cdsA, P0ABG1); Phosphatidylglycerophosphatase B (pgpB, P0A924)

Metabolites:
CDP-DG(12:0/12:0); CL(12:0/12:0/12:0/12:0); Coenzyme A; Cytidine monophosphate; Cytidine triphosphate; DG(12:0/12:0/0:0); DG(19:1(9Z)/18:1(9Z)/0:0); Dihydroxyacetone phosphate; Glycerol; Glycerol 3-phosphate; Hydrogen Ion; LPA(18:1(9Z)/0:0); NADP; NADPH; Octadecenoyl-CoA (N-C18:1CoA); PG(12:0/12:0); PGP(12:0/12:0); Phosphate; Pyrophosphate; Stearoyl-CoA; Water

Reactions:
1. Dihydroxyacetone phosphate + Hydrogen Ion + NADPH => NADP + Glycerol 3-phosphate; catalyst: glycerol-3-phosphate dehydrogenase (aerobic) (gpsA); EC 1.1.1.94
2. Acyl carrier protein (acpP) + Glycerol 3-phosphate => Acyl carrier protein (acpP) + LPA(18:1(9Z)/0:0); catalyst: Glycerol-3-phosphate acyltransferase (plsB)
3. LPA(18:1(9Z)/0:0) + Stearoyl-CoA => Coenzyme A + DG(19:1(9Z)/18:1(9Z)/0:0); catalyst: 1-acyl-sn-glycerol-3-phosphate acyltransferase (plsC)
4. Acyl carrier protein (acpP) + LPA(18:1(9Z)/0:0) => Acyl carrier protein (acpP) + DG(19:1(9Z)/18:1(9Z)/0:0); catalyst: 1-acyl-sn-glycerol-3-phosphate acyltransferase (plsC)
5. Octadecenoyl-CoA (N-C18:1CoA) + Glycerol 3-phosphate => Coenzyme A + LPA(18:1(9Z)/0:0); catalyst: Glycerol-3-phosphate acyltransferase (plsB)
6. Cytidine triphosphate + 2 DG(12:0/12:0/0:0) + Hydrogen Ion => 2 CDP-DG(12:0/12:0) + Pyrophosphate; catalyst: Phosphatidate cytidylyltransferase (cdsA)
7. 2 CDP-DG(12:0/12:0) + Glycerol 3-phosphate => Cytidine monophosphate + 2 PGP(12:0/12:0) + Hydrogen Ion; catalyst: CDP-diacylglycerol--glycerol-3-phosphate 3-phosphatidyltransferase (pgsA)
8. Water + 2 PGP(12:0/12:0) => 2 PG(12:0/12:0) + Phosphate; catalyst: phosphatidylglycerophosphatase (pgpB, pgpA)
9. 2 PG(12:0/12:0) => Glycerol + CL(12:0/12:0/12:0/12:0); catalyst: cardiolipin synthase (clsB, clsA)

Linked pathways:
glycolysis and pyruvate dehydrogenase (SMP00807)

References:
PMID 26443744

Pathway: Phospholipid Biosynthesis CL(12:0/12:0/12:0/12:0) (SMP0001944, PW001930)